A KEGG organism pathway
Organism: Streptomyces durmitorensis (Prokaryotes > Bacteria > Actinomycetota > Streptomyces) (part 3 of 3)
The steps and any description are KEGG's general ones. This genome's genes are matched to them by orthology.

[Further reactions]
* Butanoyl-CoA <=> Crotonoyl-CoA. Butanoyl-CoA + NADP+ <=> Crotonoyl-CoA + NADPH + H+ (R09738, EC 1.3.1.86). Catalysed by crotonyl-CoA reductase: ccrA (M4V62_00785), ccrA (M4V62_09165), ccrA (M4V62_38690).
* myo-Inositol <=> 2,4,6/3,5-Pentahydroxycyclohexanone. myo-Inositol + NAD+ <=> 2,4,6/3,5-Pentahydroxycyclohexanone + NADH + H+ (R01183, EC 1.1.1.18). Catalysed by myo-inositol 2-dehydrogenase / D-chiro-inositol 1-dehydrogenase: M4V62_01660, M4V62_09840.
* 2,4,6/3,5-Pentahydroxycyclohexanone <=> 3D-3,5/4-Trihydroxycyclohexane-1,2-dione. 2,4,6/3,5-Pentahydroxycyclohexanone <=> 3D-3,5/4-Trihydroxycyclohexane-1,2-dione + H2O (R02782, EC 4.2.1.44). Catalysed by inosose dehydratase: M4V62_27165.
* 3D-3,5/4-Trihydroxycyclohexane-1,2-dione <=> 5-Deoxy-D-glucuronate. 3D-3,5/4-Trihydroxycyclohexane-1,2-dione + H2O <=> 5-Deoxy-D-glucuronate (R08603, EC 3.7.1.22). Catalysed by 3D-(3,5/4)-trihydroxycyclohexane-1,2-dione acylhydrolase (decyclizing): iolD (M4V62_27185).
* 5-Deoxy-D-glucuronate <=> 2-Deoxy-5-keto-D-gluconic acid (R08503, EC 5.3.1.30). Catalysed by 5-deoxy-glucuronate isomerase: iolB (M4V62_27180).
* 2-Deoxy-5-keto-D-gluconic acid <=> 2-Deoxy-5-keto-D-gluconic acid 6-phosphate. 2-Deoxy-5-keto-D-gluconic acid + ATP <=> 2-Deoxy-5-keto-D-gluconic acid 6-phosphate + ADP (R05661, EC 2.7.1.92). Catalysed by 5-dehydro-2-deoxygluconokinase: iolC (M4V62_27170).
* 4-Methoxybenzoate <=> 4-Hydroxybenzoate. 4-Methoxybenzoate + Reduced acceptor + Oxygen <=> 4-Hydroxybenzoate + Formaldehyde + Acceptor + H2O (R01306, EC 1.14.99.15). Catalysed by 4-methoxybenzoate monooxygenase (O-demethylating): M4V62_39870.
* Benzoyl phosphate <=> Benzoate. Benzoyl phosphate + H2O <=> Benzoate + Orthophosphate (R01421, EC 3.6.1.7). Catalysed by acylphosphatase: M4V62_13500.
* Cholesterol <=> Cholest-4-en-3-one. Cholesterol + Oxygen <=> Cholest-4-en-3-one + Hydrogen peroxide (R01459, EC 1.1.3.6). Catalysed by cholesterol oxidase: M4V62_07090, M4V62_17980.
* Cholest-4-en-3-one <=> Delta4-Dafachronic acid. Cholest-4-en-3-one + 6 Reduced ferredoxin + 6 H+ + 3 Oxygen <=> Delta4-Dafachronic acid + 6 Oxidized ferredoxin + 4 H2O (R11357, EC 1.14.15.29). Catalysed by cholest-4-en-3-one 26-monooxygenase: M4V62_29200.
* Delta4-Dafachronic acid <=> (25S)-3-Oxocholest-4-en-26-oyl-CoA. ATP + Delta4-Dafachronic acid + CoA <=> AMP + Diphosphate + (25S)-3-Oxocholest-4-en-26-oyl-CoA (R10770, EC 6.2.1.42). Catalysed by 3-oxocholest-4-en-26-oate---CoA ligase: M4V62_38025.
* (25S)-3-Oxocholest-4-en-26-oyl-CoA <=> 3-Oxocholest-4,24-dien-26-oyl-CoA. (25S)-3-Oxocholest-4-en-26-oyl-CoA + Acceptor <=> 3-Oxocholest-4,24-dien-26-oyl-CoA + Reduced acceptor (R13463, EC 1.3.99.-). Catalysed by 3-oxocholest-4-en-26-oyl-CoA dehydrogenase alpha subunit: M4V62_22105, M4V62_37905; 3-oxocholest-4-en-26-oyl-CoA dehydrogenase beta subunit: M4V62_21345, M4V62_22115.
* (25R)-3-Oxocholest-4-en-26-oate <=> (25R)-3-Oxocholest-4-en-26-oyl-CoA. (25R)-3-Oxocholest-4-en-26-oate + ATP + CoA <=> (25R)-3-Oxocholest-4-en-26-oyl-CoA + AMP + Diphosphate (R13461, EC 6.2.1.42). Catalysed by 3-oxocholest-4-en-26-oate---CoA ligase: M4V62_38025.
* Pyridoxine <=> Pyridoxal. Pyridoxine + NADP+ <=> Pyridoxal + NADPH + H+ (R01708, EC 1.1.1.65). Catalysed by pyridoxine 4-dehydrogenase: M4V62_01190, M4V62_03150, M4V62_40030.
* Pyridoxamine <=> Pyridoxal. Pyridoxamine + H2O + Oxygen <=> Pyridoxal + Ammonia + Hydrogen peroxide (R01710, EC 1.4.3.5). Catalysed by pyridoxamine 5'-phosphate oxidase: pdxH (M4V62_23935), M4V62_24145.
* Pyridoxine <=> Pyridoxal. Pyridoxine + Oxygen <=> Pyridoxal + Hydrogen peroxide (R01711, EC 1.4.3.5). Catalysed by pyridoxamine 5'-phosphate oxidase: pdxH, M4V62_24145.
* L-Homoserine <=> O-Phospho-L-homoserine. ATP + L-Homoserine <=> ADP + O-Phospho-L-homoserine (R01771, EC 2.7.1.39). Catalysed by homoserine kinase: thrB (M4V62_14935).
* O-Phospho-L-homoserine <=> L-Threonine. O-Phospho-L-homoserine + H2O <=> L-Threonine + Orthophosphate (R01466, EC 4.2.3.1). Catalysed by threonine synthase: thrC (M4V62_14940), M4V62_16260, thrC (M4V62_23485), M4V62_42940.
* L-Threonine <=> Glycine. L-Threonine <=> Glycine + Acetaldehyde (R00751, EC 4.1.2.48). Catalysed by threonine aldolase: M4V62_36720.
* L-Homoserine <=> L-Aspartate 4-semialdehyde. L-Homoserine + NAD+ <=> L-Aspartate 4-semialdehyde + NADH + H+ (R01773, EC 1.1.1.3). Catalysed by homoserine dehydrogenase: M4V62_14945.
* L-Homoserine <=> L-Aspartate 4-semialdehyde. L-Homoserine + NADP+ <=> L-Aspartate 4-semialdehyde + NADPH + H+ (R01775, EC 1.1.1.3). Catalysed by homoserine dehydrogenase: M4V62_14945.
* L-Homoserine <=> O-Succinyl-L-homoserine. Succinyl-CoA + L-Homoserine <=> CoA + O-Succinyl-L-homoserine (R01777, EC 2.3.1.46). Catalysed by homoserine O-acetyltransferase/O-succinyltransferase: M4V62_06750.
* 3-[(3aS,4S,7aS)-7a-Methyl-1,5-dioxo-octahydro-1H-inden-4-yl]propanoate <=> 3-[(3aS,4S,7aS)-7a-Methyl-1,5-dioxo-octahydro-1H-inden-4-yl]propanoyl-CoA. ATP + 3-[(3aS,4S,7aS)-7a-Methyl-1,5-dioxo-octahydro-1H-inden-4-yl]propanoate + CoA <=> AMP + Diphosphate + 3-[(3aS,4S,7aS)-7a-Methyl-1,5-dioxo-octahydro-1H-inden-4-yl]propanoyl-CoA (R10769, EC 6.2.1.41). Catalysed by HIP---CoA ligase: M4V62_24190.
* Pectin <=> Pectate. Pectin + n H2O <=> n Methanol + Pectate (R02362, EC 3.1.1.11). Catalysed by pectinesterase: M4V62_24410, M4V62_37355, M4V62_37375.
* Pectate <=> 4-(4-Deoxy-alpha-D-gluc-4-enuronosyl)-D-galacturonate. Pectate <=> 4-(4-Deoxy-alpha-D-gluc-4-enuronosyl)-D-galacturonate + Pectate (R02361, EC 4.2.2.2). Catalysed by pectate lyase: M4V62_37295, M4V62_37360; pectate lyase: M4V62_37345, M4V62_37480.
* L-Rhamnose <=> L-Rhamnulose (R02437, EC 5.3.1.14). Catalysed by L-rhamnose isomerase / sugar isomerase: rhaI (M4V62_38855).
* L-Rhamnulose <=> L-Rhamnulose 1-phosphate. ATP + L-Rhamnulose <=> ADP + L-Rhamnulose 1-phosphate (R03014, EC 2.7.1.5). Catalysed by rhamnulokinase: M4V62_38845.
* D-Mannonate <=> D-Fructuronate. D-Mannonate + NAD+ <=> D-Fructuronate + NADH + H+ (R02454, EC 1.1.1.57). Catalysed by fructuronate reductase: M4V62_11230.
* epsilon-Caprolactone <=> 6-Hydroxyhexanoic acid. epsilon-Caprolactone + H2O <=> 6-Hydroxyhexanoic acid (R03751, EC 3.1.1.17). Catalysed by gluconolactonase: M4V62_17525.
* N-Succinyl-LL-2,6-diaminoheptanedioate <=> LL-2,6-Diaminoheptanedioate. N-Succinyl-LL-2,6-diaminoheptanedioate + H2O <=> Succinate + LL-2,6-Diaminoheptanedioate (R02734, EC 3.5.1.18). Catalysed by succinyl-diaminopimelate desuccinylase: dapE (M4V62_15960), M4V62_36475.
* LL-2,6-Diaminoheptanedioate <=> meso-2,6-Diaminoheptanedioate (R02735, EC 5.1.1.7). Catalysed by diaminopimelate epimerase: dapF (M4V62_12470).
* meso-2,6-Diaminoheptanedioate <=> L-Lysine. meso-2,6-Diaminoheptanedioate <=> L-Lysine + CO2 (R00451, EC 4.1.1.20). Catalysed by diaminopimelate decarboxylase: M4V62_03770, M4V62_06710, lysA (M4V62_14950), M4V62_25235, lysA (M4V62_35975).
* Oxamate + Carbamoyl phosphate <=> Oxalureate. Carbamoyl phosphate + Oxamate <=> Orthophosphate + Oxalureate (R02937, EC 2.1.3.5). Catalysed by oxamate carbamoyltransferase subunit AllF: fdrA (M4V62_37205).
* L-Fuculose 1-phosphate <=> (S)-Lactaldehyde + Glycerone phosphate. L-Fuculose 1-phosphate <=> Glycerone phosphate + (S)-Lactaldehyde (R02262, EC 4.1.2.17). Catalysed by L-fuculose-phosphate aldolase: M4V62_32230.
* D-Fructose <=> D-Fructose 1-phosphate. Protein N(pi)-phospho-L-histidine + D-Fructose <=> Protein histidine + D-Fructose 1-phosphate (R03232, EC 2.7.1.202). Catalysed by fructose PTS system EIIBC or EIIC component: M4V62_24515.
* 2-Carboxy-2,5-dihydro-5-oxofuran-2-acetate <=> 3-Carboxy-cis,cis-muconate (R03307, EC 5.5.1.2). Catalysed by 3-carboxy-cis,cis-muconate cycloisomerase: M4V62_08145.
* 2-Carboxy-2,5-dihydro-5-oxofuran-2-acetate <=> 2-Oxo-2,3-dihydrofuran-5-acetate. 2-Carboxy-2,5-dihydro-5-oxofuran-2-acetate <=> 2-Oxo-2,3-dihydrofuran-5-acetate + CO2 (R03470, EC 4.1.1.44). Catalysed by 3-oxoadipate enol-lactonase / 4-carboxymuconolactone decarboxylase: pcaD, pcaC.
* D-Allose 6-phosphate <=> D-Allulose 6-phosphate (R09030, EC 5.3.1.6). Catalysed by ribose 5-phosphate isomerase B: M4V62_27620.
* 3-Hydroxy-3-(4-methylpent-3-en-1-yl)glutaryl-CoA <=> 7-Methyl-3-oxo-6-octenoyl-CoA. 3-Hydroxy-3-(4-methylpent-3-en-1-yl)glutaryl-CoA <=> 7-Methyl-3-oxo-6-octenoyl-CoA + Acetate (R08090, EC 4.1.3.4). Catalysed by hydroxymethylglutaryl-CoA lyase: M4V62_26995.
* 7-Methyl-3-oxo-6-octenoyl-CoA <=> 5-Methylhex-4-enoyl-CoA + Acetyl-CoA. 7-Methyl-3-oxo-6-octenoyl-CoA + CoA <=> 5-Methylhex-4-enoyl-CoA + Acetyl-CoA (R08091, EC 2.3.1.16). Catalysed by acetyl-CoA acyltransferase: M4V62_11410, M4V62_29350.
* (2E)-5-Methylhexa-2,4-dienoyl-CoA <=> 3-Hydroxy-5-methylhex-4-enoyl-CoA. (2E)-5-Methylhexa-2,4-dienoyl-CoA + H2O <=> 3-Hydroxy-5-methylhex-4-enoyl-CoA (R08093, EC 4.2.1.17). Catalysed by enoyl-CoA hydratase: M4V62_05190, M4V62_14290; 3-hydroxyacyl-CoA dehydrogenase / enoyl-CoA hydratase / 3-hydroxybutyryl-CoA epimerase: M4V62_07810.
* 3-Hydroxy-5-methylhex-4-enoyl-CoA <=> 5-Methyl-3-oxo-4-hexenoyl-CoA. 3-Hydroxy-5-methylhex-4-enoyl-CoA + NAD+ <=> 5-Methyl-3-oxo-4-hexenoyl-CoA + NADH + H+ (R08094, EC 1.1.1.35). Catalysed by 3-hydroxyacyl-CoA dehydrogenase / enoyl-CoA hydratase / 3-hydroxybutyryl-CoA epimerase: M4V62_07810.
* 5-Methyl-3-oxo-4-hexenoyl-CoA <=> 3-Methylcrotonyl-CoA. 5-Methyl-3-oxo-4-hexenoyl-CoA + CoA <=> 3-Methylcrotonyl-CoA + Acetyl-CoA (R08095, EC 2.3.1.16). Catalysed by acetyl-CoA acyltransferase: M4V62_11410, M4V62_29350.
* 4-Hydroxyphenylglyoxylate <=> 4-Hydroxybenzaldehyde. 4-Hydroxyphenylglyoxylate <=> 4-Hydroxybenzaldehyde + CO2 (R02672, EC 4.1.1.7). Catalysed by benzoylformate decarboxylase: mdlC (M4V62_41920).
* O-Phospho-L-serine <=> 3-Phosphonooxypyruvate. O-Phospho-L-serine + 2-Oxoglutarate <=> 3-Phosphonooxypyruvate + L-Glutamate (R04173, EC 2.6.1.52). Catalysed by phosphoserine aminotransferase: serC (M4V62_23865).
* 2,3,4,5-Tetrahydrodipicolinate <=> (2S,4S)-4-Hydroxy-2,3,4,5-tetrahydrodipicolinate. 2,3,4,5-Tetrahydrodipicolinate + NAD+ + H2O <=> (2S,4S)-4-Hydroxy-2,3,4,5-tetrahydrodipicolinate + NADH + H+ (R04198, EC 1.17.1.8). Catalysed by 4-hydroxy-tetrahydrodipicolinate reductase: dapB (M4V62_12755).
* 2,3,4,5-Tetrahydrodipicolinate <=> (2S,4S)-4-Hydroxy-2,3,4,5-tetrahydrodipicolinate. 2,3,4,5-Tetrahydrodipicolinate + NADP+ + H2O <=> (2S,4S)-4-Hydroxy-2,3,4,5-tetrahydrodipicolinate + NADPH + H+ (R04199, EC 1.17.1.8). Catalysed by 4-hydroxy-tetrahydrodipicolinate reductase: dapB.
* Protoanemonin <=> cis-Acetylacrylate. Protoanemonin + H2O <=> cis-Acetylacrylate (R05510, EC 3.1.1.45). Catalysed by carboxymethylenebutenolidase: M4V62_01760.
* 2,3,4,5-Tetrahydrodipicolinate <=> N-Succinyl-2-L-amino-6-oxoheptanedioate. Succinyl-CoA + 2,3,4,5-Tetrahydrodipicolinate + H2O <=> CoA + N-Succinyl-2-L-amino-6-oxoheptanedioate (R04365, EC 2.3.1.117). Catalysed by 2,3,4,5-tetrahydropyridine-2,6-dicarboxylate N-succinyltransferase: dapD (M4V62_31825).
* N-Succinyl-LL-2,6-diaminoheptanedioate <=> N-Succinyl-2-L-amino-6-oxoheptanedioate. N-Succinyl-LL-2,6-diaminoheptanedioate + 2-Oxoglutarate <=> N-Succinyl-2-L-amino-6-oxoheptanedioate + L-Glutamate (R04475, EC 2.6.1.17). Catalysed by acetylornithine/N-succinyldiaminopimelate aminotransferase: M4V62_34160; N-succinyldiaminopimelate aminotransferase: M4V62_20810.
* cis-4-Carboxymethylenebut-2-en-4-olide <=> 2-Maleylacetate. cis-4-Carboxymethylenebut-2-en-4-olide + H2O <=> 2-Maleylacetate (R03893, EC 3.1.1.45). Catalysed by carboxymethylenebutenolidase: M4V62_01760.
* Parathion <=> Paraoxon. Parathion + [Reduced NADPH---hemoprotein reductase] + Oxygen <=> Paraoxon + [Oxidized NADPH---hemoprotein reductase] + Sulfur + H2O (R05259, EC 1.14.14.1). Catalysed by cytochrome P450 / NADPH-cytochrome P450 reductase: M4V62_36170.
* 1,2-Dichloroethane <=> 2-Chloroethanol. 1,2-Dichloroethane + H2O <=> 2-Chloroethanol + Hydrochloric acid (R05284, EC 3.8.1.5). Catalysed by haloalkane dehalogenase: M4V62_41630.
* Chloroacetaldehyde <=> Chloroacetic acid. Chloroacetaldehyde + NAD+ + H2O <=> Chloroacetic acid + NADH + H+ (R05286, EC 1.2.1.3). Catalysed by aldehyde dehydrogenase (NAD+): M4V62_17155, M4V62_20090, M4V62_29245, M4V62_33220, M4V62_36135, M4V62_40005.
* Chloroacetic acid <=> Glycolate. Chloroacetic acid + H2O <=> Glycolate + Hydrochloric acid (R05287, EC 3.8.1.2). Catalysed by 2-haloacid dehalogenase: M4V62_41535.
* trans-1,3-Dichloropropene <=> trans-3-Chloro-2-propene-1-ol. trans-1,3-Dichloropropene + H2O <=> trans-3-Chloro-2-propene-1-ol + Hydrochloric acid (R05367, EC 3.8.1.5). Catalysed by haloalkane dehalogenase: M4V62_41630.
* trans-3-Chloro-2-propene-1-ol <=> trans-3-Chloroallyl aldehyde. trans-3-Chloro-2-propene-1-ol + NAD+ <=> trans-3-Chloroallyl aldehyde + NADH + H+ (R05233, EC 1.1.1.1). Catalysed by S-(hydroxymethyl)glutathione dehydrogenase / alcohol dehydrogenase: M4V62_29385, M4V62_33225; acetaldehyde dehydrogenase / alcohol dehydrogenase: adhE; alcohol dehydrogenase, propanol-preferring: M4V62_05135.
* trans-3-Chloroallyl aldehyde <=> trans-3-Chloroacrylic acid. trans-3-Chloroallyl aldehyde + H2O <=> trans-3-Chloroacrylic acid + 2 H+ (R05237, EC 1.2.1.3). Catalysed by aldehyde dehydrogenase (NAD+): M4V62_17155, M4V62_20090, M4V62_29245, M4V62_33220, M4V62_36135, M4V62_40005.
* cis-1,3-Dichloropropene <=> cis-3-Chloro-2-propene-1-ol. cis-1,3-Dichloropropene + H2O <=> cis-3-Chloro-2-propene-1-ol + Hydrochloric acid (R05368, EC 3.8.1.5). Catalysed by haloalkane dehalogenase: M4V62_41630.
* cis-3-Chloro-2-propene-1-ol <=> cis-3-Chloroallyl aldehyde. cis-3-Chloro-2-propene-1-ol + NAD+ <=> cis-3-Chloroallyl aldehyde + NADH + H+ (R05234, EC 1.1.1.1). Catalysed by S-(hydroxymethyl)glutathione dehydrogenase / alcohol dehydrogenase: M4V62_29385, M4V62_33225; acetaldehyde dehydrogenase / alcohol dehydrogenase: adhE; alcohol dehydrogenase, propanol-preferring: M4V62_05135.
* cis-3-Chloroallyl aldehyde <=> cis-3-Chloroacrylic acid. cis-3-Chloroallyl aldehyde + H2O <=> cis-3-Chloroacrylic acid + 2 H+ (R05238, EC 1.2.1.3). Catalysed by aldehyde dehydrogenase (NAD+): M4V62_17155, M4V62_20090, M4V62_29245, M4V62_33220, M4V62_36135, M4V62_40005.
* 1,3,4,6-Tetrachloro-1,4-cyclohexadiene <=> 2,4,5-Trichloro-2,5-cyclohexadiene-1-ol. 1,3,4,6-Tetrachloro-1,4-cyclohexadiene + H2O <=> 2,4,5-Trichloro-2,5-cyclohexadiene-1-ol + Hydrochloric acid (R05369, EC 3.8.1.5). Catalysed by haloalkane dehalogenase: M4V62_41630.
* 2,4,5-Trichloro-2,5-cyclohexadiene-1-ol <=> 2,5-Dichloro-2,5-cyclohexadiene-1,4-diol. 2,4,5-Trichloro-2,5-cyclohexadiene-1-ol + H2O <=> 2,5-Dichloro-2,5-cyclohexadiene-1,4-diol + Hydrochloric acid (R05370, EC 3.8.1.5). Catalysed by haloalkane dehalogenase: M4V62_41630.
* Benzoylacetyl-CoA <=> Benzoyl-CoA. Benzoylacetyl-CoA + CoA <=> Benzoyl-CoA + Acetyl-CoA (R05506, EC 2.3.1.16). Catalysed by acetyl-CoA acyltransferase: M4V62_11410, M4V62_29350.
* 3-(3-Hydroxyphenyl)propanoic acid <=> 3-(2,3-Dihydroxyphenyl)propanoate. 3-(3-Hydroxyphenyl)propanoic acid + Oxygen + NADH + H+ <=> 3-(2,3-Dihydroxyphenyl)propanoate + H2O + NAD+ (R06786, EC 1.14.13.127). Catalysed by 3-(3-hydroxy-phenyl)propionate hydroxylase: M4V62_12540.
* Phenylpropanoate <=> cis-3-(Carboxy-ethyl)-3,5-cyclo-hexadiene-1,2-diol. Phenylpropanoate + Oxygen + NADH + H+ <=> cis-3-(Carboxy-ethyl)-3,5-cyclo-hexadiene-1,2-diol + NAD+ (R06782, EC 1.14.12.19). Catalysed by 3-phenylpropionate/trans-cinnamate dioxygenase ferredoxin reductase component: M4V62_28555, M4V62_30560; 3-phenylpropionate/trans-cinnamate dioxygenase ferredoxin component: M4V62_31785, M4V62_35125.
* cis-2-Chloro-4-carboxymethylenebut-2-en-1,4-olide <=> 2-Chloromaleylacetate. cis-2-Chloro-4-carboxymethylenebut-2-en-1,4-olide + H2O <=> 2-Chloromaleylacetate (R05511, EC 3.1.1.45). Catalysed by carboxymethylenebutenolidase: M4V62_01760.
* trans-4-Carboxymethylenebut-2-en-4-olide <=> 2-Maleylacetate. trans-4-Carboxymethylenebut-2-en-4-olide + H2O <=> 2-Maleylacetate (R06838, EC 3.1.1.45). Catalysed by carboxymethylenebutenolidase: M4V62_01760.
* D-Mannonate <=> 2-Dehydro-3-deoxy-D-gluconate. D-Mannonate <=> 2-Dehydro-3-deoxy-D-gluconate + H2O (R05606, EC 4.2.1.8). Catalysed by mannonate dehydratase: M4V62_11235, M4V62_41655.
* 2,5-Dichloro-carboxymethylenebut-2-en-4-olide <=> 2,5-Dichloro-4-oxohex-2-enedioate. 2,5-Dichloro-carboxymethylenebut-2-en-4-olide + H2O <=> 2,5-Dichloro-4-oxohex-2-enedioate (R06835, EC 3.1.1.45). Catalysed by carboxymethylenebutenolidase: M4V62_01760.
* 1-Hydroxymethylnaphthalene <=> 1-Naphthaldehyde. 1-Hydroxymethylnaphthalene + NAD+ <=> 1-Naphthaldehyde + NADH + H+ (R06917, EC 1.1.1.1). Catalysed by S-(hydroxymethyl)glutathione dehydrogenase / alcohol dehydrogenase: M4V62_29385, M4V62_33225; acetaldehyde dehydrogenase / alcohol dehydrogenase: adhE; alcohol dehydrogenase, propanol-preferring: M4V62_05135.
* (2-Naphthyl)methanol <=> 2-Naphthaldehyde. (2-Naphthyl)methanol + NAD+ <=> 2-Naphthaldehyde + NADH + H+ (R06927, EC 1.1.1.1). Catalysed by S-(hydroxymethyl)glutathione dehydrogenase / alcohol dehydrogenase: M4V62_29385, M4V62_33225; acetaldehyde dehydrogenase / alcohol dehydrogenase: adhE; alcohol dehydrogenase, propanol-preferring: M4V62_05135.
* Phenylacetonitrile <=> 2-Phenylacetamide. Phenylacetonitrile + H2O <=> 2-Phenylacetamide (R07854, EC 4.2.1.84). Catalysed by nitrile hydratase subunit alpha: nthA.
* 2-Phenylacetamide <=> Phenylacetic acid. 2-Phenylacetamide + H2O <=> Phenylacetic acid + Ammonia (R02540, EC 3.5.1.4). Catalysed by amidase: M4V62_00990, M4V62_02260, M4V62_04910, M4V62_05395.
* alpha-Oxo-benzeneacetic acid <=> Benzaldehyde. alpha-Oxo-benzeneacetic acid <=> Benzaldehyde + CO2 (R01764, EC 4.1.1.7). Catalysed by benzoylformate decarboxylase: mdlC.
* beta-1,2,3,4,5,6-Hexachlorocyclohexane <=> beta-2,3,4,5,6-Pentachlorocyclohexanol. beta-1,2,3,4,5,6-Hexachlorocyclohexane + H2O <=> beta-2,3,4,5,6-Pentachlorocyclohexanol + Hydrochloric acid (R07669, EC 3.8.1.5). Catalysed by haloalkane dehalogenase: M4V62_41630.
* beta-2,3,4,5,6-Pentachlorocyclohexanol <=> beta-2,3,5,6-Tetrachloro-1,4-cyclohexanediol. beta-2,3,4,5,6-Pentachlorocyclohexanol + H2O <=> beta-2,3,5,6-Tetrachloro-1,4-cyclohexanediol + Hydrochloric acid (R07670, EC 3.8.1.5). Catalysed by haloalkane dehalogenase: M4V62_41630.
* Bromoxynil <=> 3,5-Dibromo-4-hydroxybenzamide. Bromoxynil + H2O <=> 3,5-Dibromo-4-hydroxybenzamide (R07780, EC 4.2.1.84). Catalysed by nitrile hydratase subunit alpha: nthA.
* Thiobenzamide <=> Thiobenzamide S-oxide. Thiobenzamide + Oxygen + NADPH + H+ <=> Thiobenzamide S-oxide + NADP+ + H2O (R07836, EC 1.14.13.-). Catalysed by monooxygenase: M4V62_10615.
* Thiobenzamide S-oxide <=> Thiobenzamide S,S-dioxide. Thiobenzamide S-oxide + NADPH + H+ + Oxygen <=> Thiobenzamide S,S-dioxide + NADP+ + H2O (R07837, EC 1.14.13.-). Catalysed by monooxygenase: M4V62_10615.
* Benzonitrile <=> Benzamide. Benzonitrile + H2O <=> Benzamide (R05596, EC 4.2.1.84). Catalysed by nitrile hydratase subunit alpha: nthA.
* Benzamide <=> Benzoate. Benzamide + H2O <=> Benzoate + Ammonia (R05590, EC 3.5.1.4). Catalysed by amidase: M4V62_00990, M4V62_02260, M4V62_04910, M4V62_05395.
* Trinitrotoluene <=> 4-Hydroxylamino-2,6-dinitrotoluene. Trinitrotoluene + 2 NADPH + 2 H+ <=> 4-Hydroxylamino-2,6-dinitrotoluene + 2 NADP+ + H2O (R08014, EC 1.-.-.-). Catalysed by N-ethylmaleimide reductase: M4V62_02895, M4V62_13880, M4V62_32105.
* Trinitrotoluene <=> 4-Hydroxylamino-2,6-dinitrotoluene. Trinitrotoluene + 2 NADH + 2 H+ <=> 4-Hydroxylamino-2,6-dinitrotoluene + 2 NAD+ + H2O (R08017, EC 1.-.-.-). Catalysed by N-ethylmaleimide reductase: M4V62_02895, M4V62_13880, M4V62_32105.
* Trinitrotoluene <=> 2-Hydroxylamino-4,6-dinitrotoluene. Trinitrotoluene + 2 NADH + 2 H+ <=> 2-Hydroxylamino-4,6-dinitrotoluene + 2 NAD+ + H2O (R08042, EC 1.-.-.-). Catalysed by N-ethylmaleimide reductase: M4V62_02895, M4V62_13880, M4V62_32105.
* 5-Fluoromuconolactone <=> 2-Maleylacetate. 5-Fluoromuconolactone + H2O <=> 2-Maleylacetate + Hydrofluoric acid (R08120, EC 3.1.1.45). Catalysed by carboxymethylenebutenolidase: M4V62_01760.
* 4-Fluoromuconolactone <=> 2-Maleylacetate. 4-Fluoromuconolactone + H2O <=> 2-Maleylacetate + Hydrofluoric acid (R08121, EC 3.1.1.45). Catalysed by carboxymethylenebutenolidase: M4V62_01760.
* L-Fucose <=> L-Fucono-1,5-lactone. L-Fucose + NAD+ <=> L-Fucono-1,5-lactone + NADH + H+ (R08926, EC 1.1.1.122). Catalysed by D-threo-aldose 1-dehydrogenase: M4V62_05520, M4V62_05700.
* L-Fucono-1,5-lactone <=> L-Fuconate. L-Fucono-1,5-lactone + H2O <=> L-Fuconate (R10689, EC 3.1.1.120). Catalysed by L-fucono-1,5-lactonase: M4V62_05690.
* L-Fuconate <=> 2-Dehydro-3-deoxy-L-fuconate. L-Fuconate <=> 2-Dehydro-3-deoxy-L-fuconate + H2O (R03688, EC 4.2.1.68). Catalysed by L-fuconate dehydratase: M4V62_05710.
* 2,3,5-Trichlorodienelactone <=> 2,3,5-Trichloromaleylacetate. 2,3,5-Trichlorodienelactone + H2O <=> 2,3,5-Trichloromaleylacetate (R09136, EC 3.1.1.45). Catalysed by carboxymethylenebutenolidase: M4V62_01760.
* 3-Chloro-2-methyldienelactone <=> 3-Chloro-2-methylmaleylacetate. 3-Chloro-2-methyldienelactone + H2O <=> 3-Chloro-2-methylmaleylacetate (R09220, EC 3.1.1.45). Catalysed by carboxymethylenebutenolidase: M4V62_01760.
* 2-Chloro-5-methyl-cis-dienelactone <=> 2-Chloro-5-methylmaleylacetate. 2-Chloro-5-methyl-cis-dienelactone + H2O <=> 2-Chloro-5-methylmaleylacetate (R09222, EC 3.1.1.45). Catalysed by carboxymethylenebutenolidase: M4V62_01760.
* 1D-chiro-Inositol <=> 1-Keto-D-chiro-inositol. 1D-chiro-Inositol + NAD+ <=> 1-Keto-D-chiro-inositol + NADH + H+ (R09951, EC 1.1.1.369). Catalysed by myo-inositol 2-dehydrogenase / D-chiro-inositol 1-dehydrogenase: M4V62_01660, M4V62_09840.
* Methanesulfonic acid <=> Sulfite. Methanesulfonic acid + Reduced FMN + Oxygen <=> FMN + Sulfite + H2O + Formaldehyde (R10206, EC 1.14.14.34, 1.14.14.5). Catalysed by FMN reductase: ssuE (M4V62_06005), M4V62_19435, ssuE (M4V62_40805); alkanesulfonate monooxygenase: M4V62_03615, M4V62_33865, M4V62_40470, M4V62_40795.
* 3,24-Dioxocholest-4-en-26-oyl-CoA <=> 3-Oxochol-4-en-24-oyl-CoA. 3,24-Dioxocholest-4-en-26-oyl-CoA + CoA <=> 3-Oxochol-4-en-24-oyl-CoA + Propanoyl-CoA (R13467, EC 2.3.1.16). Catalysed by acetyl-CoA acyltransferase: M4V62_11410, M4V62_29350.
* 3,22-Dioxochol-4-en-24-oyl-CoA <=> 3-Oxopregnene-20-carboxyl-CoA. 3,22-Dioxochol-4-en-24-oyl-CoA + CoA <=> 3-Oxopregnene-20-carboxyl-CoA + Acetyl-CoA (R13471, EC 2.3.1.16). Catalysed by acetyl-CoA acyltransferase: M4V62_11410, M4V62_29350.
* 3-Oxo-4,17-pregnadiene-20-carboxyl-CoA <=> 17-Hydroxy-3-oxo-4-pregnene-20-carboxyl-CoA. 3-Oxo-4,17-pregnadiene-20-carboxyl-CoA + H2O <=> 17-Hydroxy-3-oxo-4-pregnene-20-carboxyl-CoA (R13473, EC 4.2.1.-). Catalysed by 3-oxo-4,17-pregnadiene-20-carboxyl-CoA hydratase alpha subunit: M4V62_22110; 3-oxo-4,17-pregnadiene-20-carboxyl-CoA hydratase beta subunit: M4V62_22120.
* 17-Hydroxy-3-oxo-4-pregnene-20-carboxyl-CoA <=> Androstenedione. 17-Hydroxy-3-oxo-4-pregnene-20-carboxyl-CoA <=> Androstenedione + Propanoyl-CoA (R13474, EC 4.1.3.-). Catalysed by 17-hydroxy-3-oxo-4-pregnene-20-carboxyl-CoA lyase: M4V62_22125.
* 3-[(3aS,4S,5R,7aS)-5-Hydroxy-7a-methyl-1-oxooctahydro-1H-inden-4-yl]-3-oxopropanoyl-CoA <=> (3aS,4S,5R,7aS)-5-Hydroxy-7a-methyl-1-oxooctahydro-1H-indene-4-carboxyl-CoA + Acetyl-CoA. 3-[(3aS,4S,5R,7aS)-5-Hydroxy-7a-methyl-1-oxooctahydro-1H-inden-4-yl]-3-oxopropanoyl-CoA + CoA <=> (3aS,4S,5R,7aS)-5-Hydroxy-7a-methyl-1-oxooctahydro-1H-indene-4-carboxyl-CoA + Acetyl-CoA (R13479, EC 2.3.1.16). Catalysed by acetyl-CoA acyltransferase: M4V62_11410, M4V62_29350.
* 9-Carboxy-6-methyl-3,7-dioxononanoyl-CoA <=> 7-Carboxy-4-methyl-5-oxoheptanoyl-CoA. 9-Carboxy-6-methyl-3,7-dioxononanoyl-CoA + CoA <=> 7-Carboxy-4-methyl-5-oxoheptanoyl-CoA + Acetyl-CoA (R13483, EC 2.3.1.16). Catalysed by acetyl-CoA acyltransferase: M4V62_11410, M4V62_29350.

Name of this pathway: Microbial metabolism in diverse environments - Streptomyces durmitorensis
KEGG pathway sdur01120

[Modules complete in this genome]
* Ectoine biosynthesis, aspartate => ectoine (M00033)
* Pentose phosphate pathway (Pentose phosphate cycle) (M00004)
* Pentose phosphate pathway, oxidative phase, glucose-6P => ribulose-5P (M00006)
* Pentose phosphate pathway, non-oxidative phase, fructose-6P => ribose-5P (M00007)
* Assimilatory sulfate reduction, sulfate => H2S (M00176)
* Dissimilatory nitrate reduction, nitrate => ammonia (M00530)
* Phosphate acetyltransferase-acetate kinase pathway, acetyl-CoA => acetate (M00579)
* CAM (Crassulacean acid metabolism), dark (M00168)

[Related pathways]
* Glycolysis / Gluconeogenesis; Citrate cycle (TCA cycle); Pentose phosphate pathway; Fructose and mannose metabolism; Ascorbate and aldarate metabolism; Purine metabolism; Glycine, serine and threonine metabolism; Lysine biosynthesis; Lysine degradation; Tyrosine metabolism; Phenylalanine metabolism; Chlorocyclohexane and chlorobenzene degradation; Benzoate degradation; Fluorobenzoate degradation; Phosphonate and phosphinate metabolism; Inositol phosphate metabolism; Pyruvate metabolism; Toluene degradation; Chloroalkane and chloroalkene degradation; Naphthalene degradation; Aminobenzoate degradation; Glyoxylate and dicarboxylate metabolism; Nitrotoluene degradation; Styrene degradation; Methane metabolism; Carbon fixation by Calvin cycle; Other carbon fixation pathways; Vitamin B6 metabolism; Nicotinate and nicotinamide metabolism; Pinene, camphor and geraniol degradation; Nitrogen metabolism; Sulfur metabolism; Caprolactam degradation; Steroid degradation
